Transport in Lactiplantibacillus plantarum AY01
Subsystem of Lactobacillus plantarum AY01 (Tjmoutinho/Lactobacillus), a genome-scale metabolic model of Lactiplantibacillus plantarum AY01. It holds 110 reactions and 120 genes.
The model file names no subsystems; reactions are grouped by the subsystem or pathway that their identifiers have in BiGG, VMH, KEGG or MetaCyc, so a group may be only a fragment of its pathway.

1. hydrogenase (ubiquinone-8: 2 protons) (rxn10118_c), EC 1.18.99.1
   2 H+ [cytosol] + H2 [cytosol] + Ubiquinone-8 [cytosol] -> 2 H+ [extracellular] + Ubiquinol-8 [cytosol]
   Genes: 1358413_._3_._peg_._890

2. L-methionine R-oxide transport via ABC system (rxn05614_c)
   H2O [cytosol] + ATP [cytosol] + L-methionine R-oxide [extracellular] -> ADP [cytosol] + Phosphate [cytosol] + H+ [cytosol] + L-methionine R-oxide [cytosol]
   Genes: (1358413_._3_._peg_._1742 or 1358413_._3_._peg_._2947) and (1358413_._3_._peg_._1743 or 1358413_._3_._peg_._2946)

3. Lead (Pb+2) ABC transporter (rxn10344_c)
   H2O [cytosol] + ATP [cytosol] + Pb [cytosol] -> ADP [cytosol] + Phosphate [cytosol] + H+ [cytosol] + Pb [extracellular]
   Genes: 1358413_._3_._peg_._179 or 1358413_._3_._peg_._2479 or 1358413_._3_._peg_._2504

4. glycine transport in/out via proton symport (rxn05582_c), EC 2.A.3.1.-
   Glycine [extracellular] + H+ [extracellular] <-> Glycine [cytosol] + H+ [cytosol]
   Genes: 1358413_._3_._peg_._1800 or 1358413_._3_._peg_._2486 or 1358413_._3_._peg_._2855

5. oligopeptide-transporting ATPase (rxn05542_c), EC 3.6.3.23, 3.A.1.5.-
   H2O [cytosol] + ATP [cytosol] + L-alanylglycine [extracellular] -> ADP [cytosol] + Phosphate [cytosol] + H+ [cytosol] + L-alanylglycine [cytosol]
   Genes: 1358413_._3_._peg_._2681 or 1358413_._3_._peg_._2683 or 1358413_._3_._peg_._2682 or (1358413_._3_._peg_._1415 or 1358413_._3_._peg_._2685 or 1358413_._3_._peg_._543 or 1358413_._3_._peg_._604 or 1358413_._3_._peg_._694 or 1358413_._3_._peg_._695)

6. Dipeptide transport via ABC system (ala-thr) (rxn05545_c), EC 3.A.1.5.-
   H2O [cytosol] + ATP [cytosol] + ala-L-Thr-L [extracellular] -> ADP [cytosol] + Phosphate [cytosol] + H+ [cytosol] + ala-L-Thr-L [cytosol]
   Genes: 1358413_._3_._peg_._2681 or 1358413_._3_._peg_._2683 or 1358413_._3_._peg_._2682 or (1358413_._3_._peg_._1415 or 1358413_._3_._peg_._2685 or 1358413_._3_._peg_._543 or 1358413_._3_._peg_._604 or 1358413_._3_._peg_._694 or 1358413_._3_._peg_._695)

7. Dipeptide transport via ABC system (ala-glu) (rxn05541_c), EC 3.A.1.5.-
   H2O [cytosol] + ATP [cytosol] + ala-L-glu-L [extracellular] -> ADP [cytosol] + Phosphate [cytosol] + H+ [cytosol] + ala-L-glu-L [cytosol]
   Genes: 1358413_._3_._peg_._2681 or 1358413_._3_._peg_._2683 or 1358413_._3_._peg_._2682 or (1358413_._3_._peg_._1415 or 1358413_._3_._peg_._2685 or 1358413_._3_._peg_._543 or 1358413_._3_._peg_._604 or 1358413_._3_._peg_._694 or 1358413_._3_._peg_._695)

8. salicin transport via PEP:Pyr PTS (rxn05647_c)
   Phosphoenolpyruvate [cytosol] + Salicin [extracellular] <-> Pyruvate [cytosol] + Salicin-6P [cytosol]
   Genes: (1358413_._3_._peg_._106 or 1358413_._3_._peg_._1201 or 1358413_._3_._peg_._1312 or 1358413_._3_._peg_._1628 or 1358413_._3_._peg_._74 or 1358413_._3_._peg_._78) and (1358413_._3_._peg_._106 or 1358413_._3_._peg_._1201 or 1358413_._3_._peg_._1312 or 1358413_._3_._peg_._74 or 1358413_._3_._peg_._78) and (1358413_._3_._peg_._106 or 1358413_._3_._peg_._1201 or 1358413_._3_._peg_._1627 or 1358413_._3_._peg_._74 or 1358413_._3_._peg_._78) and 1358413_._3_._peg_._2673

9. D-glucosamine transport via PEP:Pyr PTS (rxn05569_c)
   Phosphoenolpyruvate [cytosol] + GLUM [extracellular] <-> Pyruvate [cytosol] + D-Glucosamine phosphate [cytosol]
   Genes: 1358413_._3_._peg_._2673

10. D-fructose transport via PEP:Pyr PTS (rxn05560_c)
   Phosphoenolpyruvate [cytosol] + D-Fructose [extracellular] <-> Pyruvate [cytosol] + D-fructose-1-phosphate [cytosol]
   Genes: 1358413_._3_._peg_._2373 and 1358413_._3_._peg_._2373 and 1358413_._3_._peg_._2373 and 1358413_._3_._peg_._2673

11. mannitol transport via PEP:Pyr PTS (rxn05617_c)
   Phosphoenolpyruvate [cytosol] + D-Mannitol [extracellular] <-> Pyruvate [cytosol] + D-mannitol-1-phosphate [cytosol]
   Genes: 1358413_._3_._peg_._2673 and 1358413_._3_._peg_._725 and 1358413_._3_._peg_._725 and 1358413_._3_._peg_._727

12. maltose transport via PEP:Pyr PTS (rxn05607_c)
   Phosphoenolpyruvate [cytosol] + Maltose [extracellular] <-> Pyruvate [cytosol] + maltose-6-phosphate [cytosol]
   Genes: 1358413_._3_._peg_._2673

13. sucrose transport via PEP:Pyr PTS (rxn05655_c)
   Phosphoenolpyruvate [cytosol] + Sucrose [extracellular] <-> Pyruvate [cytosol] + 6-Phosphosucrose [cytosol]
   Genes: (1358413_._3_._peg_._1321 or 1358413_._3_._peg_._682) and (1358413_._3_._peg_._1321 or 1358413_._3_._peg_._682) and 1358413_._3_._peg_._2673

14. Galactitol transport via PEP:Pyr PTS (rxn05567_c)
   Phosphoenolpyruvate [cytosol] + Dulcose [extracellular] <-> Pyruvate [cytosol] + Galactitol 1-phosphate [cytosol]
   Genes: (1358413_._3_._peg_._11 or 1358413_._3_._peg_._1255) and 1358413_._3_._peg_._10 and 1358413_._3_._peg_._2673

15. N-Acetyl-D-glucosamine transport via PEP:Pyr PTS (rxn05485_c)
   Phosphoenolpyruvate [cytosol] + N-Acetyl-D-glucosamine [extracellular] <-> Pyruvate [cytosol] + N-Acetyl-D-glucosamine 6-phosphate [cytosol]
   Genes: (1358413_._3_._peg_._1272 or 1358413_._3_._peg_._3081) and (1358413_._3_._peg_._1272 or 1358413_._3_._peg_._3081) and 1358413_._3_._peg_._2673

16. arbutin transport via PEP:Pyr PTS (rxn05501_c)
   Phosphoenolpyruvate [cytosol] + Ursin [extracellular] <-> Pyruvate [cytosol] + Arbutin-6P [cytosol]
   Genes: (1358413_._3_._peg_._106 or 1358413_._3_._peg_._1201 or 1358413_._3_._peg_._1312 or 1358413_._3_._peg_._1628 or 1358413_._3_._peg_._74 or 1358413_._3_._peg_._78) and (1358413_._3_._peg_._106 or 1358413_._3_._peg_._1201 or 1358413_._3_._peg_._1312 or 1358413_._3_._peg_._74 or 1358413_._3_._peg_._78) and (1358413_._3_._peg_._106 or 1358413_._3_._peg_._1201 or 1358413_._3_._peg_._1627 or 1358413_._3_._peg_._74 or 1358413_._3_._peg_._78) and 1358413_._3_._peg_._2673

17. D-sorbitol transport via PEP:Pyr PTS (rxn10184_c)
   Phosphoenolpyruvate [cytosol] + Sorbitol [extracellular] <-> Pyruvate [cytosol] + Sorbitol 6-phosphate [cytosol]
   Genes: 1358413_._3_._peg_._2673 and 1358413_._3_._peg_._497 and 1358413_._3_._peg_._499

18. D-mannose transport via PEP:Pyr PTS (rxn05610_c)
   Phosphoenolpyruvate [cytosol] + D-Mannose [extracellular] <-> Pyruvate [cytosol] + D-mannose-6-phosphate [cytosol]
   Genes: 1358413_._3_._peg_._1534 or ((1358413_._3_._peg_._1530 or 1358413_._3_._peg_._1531 or 1358413_._3_._peg_._1536) and (1358413_._3_._peg_._1530 or 1358413_._3_._peg_._1531 or 1358413_._3_._peg_._1536) and 1358413_._3_._peg_._1535 and 1358413_._3_._peg_._2673)

19. D-glucose transport via PEP:Pyr PTS (rxn05226_c)
   D-Glucose [extracellular] + Phosphoenolpyruvate [cytosol] <-> Pyruvate [cytosol] + D-glucose-6-phosphate [cytosol]
   Genes: 1358413_._3_._peg_._2673

20. trehalose transport via PEP:Pyr PTS (rxn02005_c)
   Phosphoenolpyruvate [cytosol] + TRHL [extracellular] <-> Pyruvate [cytosol] + Trehalose 6-phosphate [cytosol]
   Genes: (1358413_._3_._peg_._1244 or 1358413_._3_._peg_._748) and (1358413_._3_._peg_._1244 or 1358413_._3_._peg_._748) and 1358413_._3_._peg_._2673

21. cellobiose transport via PEP:Pyr PTS (rxn05518_c)
   Phosphoenolpyruvate [cytosol] + CELB [extracellular] <-> Pyruvate [cytosol] + cellobiose 6-phoshate [cytosol]
   Genes: ((1358413_._3_._peg_._1153 or 1358413_._3_._peg_._1627) and (1358413_._3_._peg_._1204 or 1358413_._3_._peg_._1629 or 1358413_._3_._peg_._206 or 1358413_._3_._peg_._2209 or 1358413_._3_._peg_._2212 or 1358413_._3_._peg_._771 or 1358413_._3_._peg_._83 or 1358413_._3_._peg_._860)) or (1358413_._3_._peg_._1152 or 1358413_._3_._peg_._1628 or 1358413_._3_._peg_._207)

22. Cadmium-translocating P-type ATPase (rxn05516_c), EC 3.6.3.3, 3.6.3.46, 3.A.3.-.-
   H2O [cytosol] + ATP [cytosol] + Cd2+ [cytosol] -> ADP [cytosol] + Phosphate [cytosol] + H+ [cytosol] + Cd2+ [extracellular]
   Genes: 1358413_._3_._peg_._179 or 1358413_._3_._peg_._2479 or 1358413_._3_._peg_._2504

23. ATP phosphohydrolase (glycerol-3-phosphate-importing) (rxn05158_c), EC 3.6.3.20, 7.6.2.j
   H2O [cytosol] + ATP [cytosol] + Glycerol-3-phosphate [extracellular] -> ADP [cytosol] + Phosphate [cytosol] + H+ [cytosol] + Glycerol-3-phosphate [cytosol]
   Genes: 1358413_._3_._peg_._1570 or 1358413_._3_._peg_._1572 or 1358413_._3_._peg_._1571

24. H2Ot5 (rxn05319_c)
   H2O [cytosol] -> H2O [extracellular]

25. Na+/glutamate symport (rxn05298_c)
   L-Glutamate [extracellular] + Na+ [extracellular] <-> L-Glutamate [cytosol] + Na+ [cytosol]
   Genes: 1358413_._3_._peg_._2582

26. L-arabinose transport via proton symport (rxn05500_c)
   H+ [extracellular] + L-Arabinose [extracellular] <-> H+ [cytosol] + L-Arabinose [cytosol]
   Genes: 1358413_._3_._peg_._1

27. oligopeptide-transporting ATPase (rxn05539_c), EC 3.6.3.23, 3.A.1.5.-
   H2O [cytosol] + ATP [cytosol] + Cys-Gly [extracellular] -> ADP [cytosol] + Phosphate [cytosol] + H+ [cytosol] + Cys-Gly [cytosol]
   Genes: 1358413_._3_._peg_._2681 or 1358413_._3_._peg_._2683 or 1358413_._3_._peg_._2682 or (1358413_._3_._peg_._1415 or 1358413_._3_._peg_._2685 or 1358413_._3_._peg_._543 or 1358413_._3_._peg_._604 or 1358413_._3_._peg_._694 or 1358413_._3_._peg_._695)

28. D-gluconate transport via proton symport, reversible (rxn05571_c)
   H+ [extracellular] + GLCN [extracellular] <-> H+ [cytosol] + GLCN [cytosol]
   Genes: 1358413_._3_._peg_._2697

29. Ammonia transport via diffusion (rxn05466_c)
   NH3 [extracellular] <-> NH3 [cytosol]
   Genes: 1358413_._3_._peg_._2266

30. iron (II) transport via ABC system (rxn05555_c)
   H2O [cytosol] + ATP [cytosol] + Fe2+ [extracellular] -> ADP [cytosol] + Phosphate [cytosol] + H+ [cytosol] + Fe2+ [cytosol]
   Genes: 1358413_._3_._peg_._2062

31. oligopeptide-transporting ATPase (rxn05535_c), EC 3.6.3.23, 3.A.1.5.-
   H2O [cytosol] + ATP [cytosol] + Gly-Met [extracellular] -> ADP [cytosol] + Phosphate [cytosol] + H+ [cytosol] + Gly-Met [cytosol]
   Genes: 1358413_._3_._peg_._2681 or 1358413_._3_._peg_._2683 or 1358413_._3_._peg_._2682 or (1358413_._3_._peg_._1415 or 1358413_._3_._peg_._2685 or 1358413_._3_._peg_._543 or 1358413_._3_._peg_._604 or 1358413_._3_._peg_._694 or 1358413_._3_._peg_._695)

32. phosphate-transporting ATPase (rxn05145_c), EC 3.6.3.27, 3.A.1.7.-, 7.3.2.1
   H2O [cytosol] + ATP [cytosol] + Phosphate [extracellular] <-> ADP [cytosol] + 2 Phosphate [cytosol] + H+ [cytosol]
   Genes: (1358413_._3_._peg_._1446 or 1358413_._3_._peg_._1447) and (1358413_._3_._peg_._1450 or 1358413_._3_._peg_._1460) and 1358413_._3_._peg_._1448 and 1358413_._3_._peg_._1449

33. nonpolar-amino-acid-transporting ATPase (rxn05219_c), EC 3.6.3.22
   H2O [cytosol] + ATP [cytosol] + L-Methionine [extracellular] -> ADP [cytosol] + Phosphate [cytosol] + L-Methionine [cytosol] + H+ [cytosol]
   Genes: (1358413_._3_._peg_._1742 or 1358413_._3_._peg_._2947) and (1358413_._3_._peg_._1743 or 1358413_._3_._peg_._2946)

34. cytochrome oxidase bo3 (ubiquinol-8: 2.5 protons) (rxn10113_c)
   0.5 O2 [cytosol] + 2.5 H+ [cytosol] + Ubiquinol-8 [cytosol] -> H2O [cytosol] + 2.5 H+ [extracellular] + Ubiquinone-8 [cytosol]
   Genes: 1358413_._3_._peg_._889 and 1358413_._3_._peg_._890

35. Choline ABC transport (rxn05184_c)
   H2O [cytosol] + ATP [cytosol] + Choline sulfate [extracellular] -> ADP [cytosol] + Phosphate [cytosol] + H+ [cytosol] + Choline sulfate [cytosol]
   Genes: 1358413_._3_._peg_._1938

36. zinc transport via ABC system (rxn05150_c), EC 3.A.1.15.-, 7.2.2.s
   H2O [cytosol] + ATP [cytosol] + Zn2+ [extracellular] -> ADP [cytosol] + Phosphate [cytosol] + Zn2+ [cytosol] + H+ [cytosol]
   Genes: 1358413_._3_._peg_._2189

37. choline transport via ABC system (rxn05159_c)
   H2O [cytosol] + ATP [cytosol] + Choline [extracellular] -> ADP [cytosol] + Phosphate [cytosol] + H+ [cytosol] + Choline [cytosol]
   Genes: 1358413_._3_._peg_._1938

38. oligopeptide-transporting ATPase (rxn05533_c), EC 3.6.3.23, 3.A.1.5.-
   H2O [cytosol] + ATP [cytosol] + ala-L-asp-L [extracellular] -> ADP [cytosol] + Phosphate [cytosol] + H+ [cytosol] + ala-L-asp-L [cytosol]
   Genes: 1358413_._3_._peg_._2681 or 1358413_._3_._peg_._2683 or 1358413_._3_._peg_._2682 or (1358413_._3_._peg_._1415 or 1358413_._3_._peg_._2685 or 1358413_._3_._peg_._543 or 1358413_._3_._peg_._604 or 1358413_._3_._peg_._694 or 1358413_._3_._peg_._695)

39. 2-dehydro-3-deoxy-D-gluconate transport via proton symport, reversible (rxn05681_c)
   H+ [extracellular] + 2-keto-3-deoxygluconate [extracellular] <-> H+ [cytosol] + 2-keto-3-deoxygluconate [cytosol]
   Genes: 1358413_._3_._peg_._18

40. Gly-Phe ABC transporters (rxn12850_c), EC 3.A.1.5.-
   H2O [cytosol] + ATP [cytosol] + Gly-Phe [extracellular] -> ADP [cytosol] + Phosphate [cytosol] + H+ [cytosol] + Gly-Phe [cytosol]
   Genes: 1358413_._3_._peg_._2681 or 1358413_._3_._peg_._2683 or 1358413_._3_._peg_._2682 or (1358413_._3_._peg_._1415 or 1358413_._3_._peg_._2685 or 1358413_._3_._peg_._543 or 1358413_._3_._peg_._604 or 1358413_._3_._peg_._694 or 1358413_._3_._peg_._695)

41. D-serine transport via proton symport (rxn05649_c), EC 2.A.3.1.-
   H+ [extracellular] + D-Serine [extracellular] <-> H+ [cytosol] + D-Serine [cytosol]
   Genes: 1358413_._3_._peg_._1800 or 1358413_._3_._peg_._2486 or 1358413_._3_._peg_._2855

42. SERt2 (rxn05307_c), EC 2.A.42.-.-
   L-Serine [extracellular] + H+ [extracellular] <-> L-Serine [cytosol] + H+ [cytosol]
   Genes: (1358413_._3_._peg_._1800 or 1358413_._3_._peg_._2486 or 1358413_._3_._peg_._2855) or 1358413_._3_._peg_._2171

43. D-xylose transport in via proton symport (rxn05671_c)
   H+ [extracellular] + Xylose [extracellular] <-> H+ [cytosol] + Xylose [cytosol]
   Genes: 1358413_._3_._peg_._1 or (1358413_._3_._peg_._2282 or 1358413_._3_._peg_._416)

44. ferrichrome transport via ABC system (rxn05188_c)
   H2O [cytosol] + ATP [cytosol] + Ferrichrome [extracellular] -> ADP [cytosol] + Phosphate [cytosol] + H+ [cytosol] + Ferrichrome [cytosol]
   Genes: 1358413_._3_._peg_._136

45. D-methionine transport via ABC system (rxn05183_c), EC 7.4.2.j
   H2O [cytosol] + ATP [cytosol] + D-Methionine [extracellular] -> ADP [cytosol] + Phosphate [cytosol] + H+ [cytosol] + D-Methionine [cytosol]
   Genes: (1358413_._3_._peg_._1742 or 1358413_._3_._peg_._2947) and (1358413_._3_._peg_._1743 or 1358413_._3_._peg_._2946)

46. Butyro-betaine ABC transport (rxn05193_c)
   H2O [cytosol] + ATP [cytosol] + Butyro-betaine [extracellular] -> ADP [cytosol] + Phosphate [cytosol] + H+ [cytosol] + Butyro-betaine [cytosol]
   Genes: (1358413_._3_._peg_._1230 or 1358413_._3_._peg_._2250) and (1358413_._3_._peg_._1231 or 1358413_._3_._peg_._2251) and (1358413_._3_._peg_._1232 or 1358413_._3_._peg_._2251)

47. Gly-Cys ABC transporters (rxn12848_c), EC 3.A.1.5.-
   H2O [cytosol] + ATP [cytosol] + Gly-Cys [extracellular] -> ADP [cytosol] + Phosphate [cytosol] + H+ [cytosol] + Gly-Cys [cytosol]
   Genes: 1358413_._3_._peg_._2681 or 1358413_._3_._peg_._2683 or 1358413_._3_._peg_._2682 or (1358413_._3_._peg_._1415 or 1358413_._3_._peg_._2685 or 1358413_._3_._peg_._543 or 1358413_._3_._peg_._604 or 1358413_._3_._peg_._694 or 1358413_._3_._peg_._695)

48. Xanthine ion-coupled transport (rxn05202_c), EC 2.A.40.-.-
   H+ [extracellular] + XAN [extracellular] <-> H+ [cytosol] + XAN [cytosol]
   Genes: 1358413_._3_._peg_._1903

49. oligopeptide-transporting ATPase (rxn05547_c), EC 3.6.3.23, 3.A.1.5.-
   H2O [cytosol] + ATP [cytosol] + Gly-Gln [extracellular] -> ADP [cytosol] + Phosphate [cytosol] + H+ [cytosol] + Gly-Gln [cytosol]
   Genes: 1358413_._3_._peg_._2681 or 1358413_._3_._peg_._2683 or 1358413_._3_._peg_._2682 or (1358413_._3_._peg_._1415 or 1358413_._3_._peg_._2685 or 1358413_._3_._peg_._543 or 1358413_._3_._peg_._604 or 1358413_._3_._peg_._694 or 1358413_._3_._peg_._695)

50. allantoin transport in via proton symport (rxn05682_c)
   H+ [extracellular] + Allantoin [extracellular] <-> H+ [cytosol] + Allantoin [cytosol]
   Genes: 1358413_._3_._peg_._2513

51. riboflavin transport in via proton symport (rxn05645_c)
   H+ [extracellular] + Riboflavin [extracellular] <-> H+ [cytosol] + Riboflavin [cytosol]
   Genes: 1358413_._3_._peg_._1869

52. D-alanine transport via proton symport (rxn05494_c), EC 2.A.3.1.-
   H+ [extracellular] + D-Alanine [extracellular] <-> H+ [cytosol] + D-Alanine [cytosol]
   Genes: (1358413_._3_._peg_._1800 or 1358413_._3_._peg_._2486 or 1358413_._3_._peg_._2855) or (1358413_._3_._peg_._1800 or 1358413_._3_._peg_._2486 or 1358413_._3_._peg_._2855)

53. D-galactose transport in via proton symport (rxn05566_c)
   H+ [extracellular] + Galactose [extracellular] <-> H+ [cytosol] + Galactose [cytosol]
   Genes: 1358413_._3_._peg_._1

54. cytosine transport in via proton symport (rxn05527_c)
   H+ [extracellular] + Cytosine [extracellular] <-> H+ [cytosol] + Cytosine [cytosol]
   Genes: 1358413_._3_._peg_._2513

55. Na+/malate symporter (rxn05207_c)
   L-Malate [extracellular] + Na+ [extracellular] <-> L-Malate [cytosol] + Na+ [cytosol]
   Genes: 1358413_._3_._peg_._2834 or 1358413_._3_._peg_._573

56. a-ketoglutarate/malate translocator, extracellular (rxn09699_c)
   2-Oxoglutarate [cytosol] + L-Malate [extracellular] <-> 2-Oxoglutarate [extracellular] + L-Malate [cytosol]
   Genes: 1358413_._3_._peg_._2823

57. Transport of a-ketoglutarate, extracellular (rxn05493_c), EC 2.A.1.6.-
   2-Oxoglutarate [extracellular] + H+ [extracellular] <-> 2-Oxoglutarate [cytosol] + H+ [cytosol]
   Genes: 1358413_._3_._peg_._2834 or 1358413_._3_._peg_._573

58. Maltose permease MAL31 (rxn05605_c), EC 2.A.56.-.-
   H+ [extracellular] + L-Malate [extracellular] <-> H+ [cytosol] + L-Malate [cytosol]
   Genes: 1358413_._3_._peg_._2834 or 1358413_._3_._peg_._573

59. Thiamine transporter (rxn09657_c)
   H+ [extracellular] + Thiamin [extracellular] <-> H+ [cytosol] + Thiamin [cytosol]
   Genes: 1358413_._3_._peg_._2513

60. L-lactate reversible transport via proton symport (rxn05602_c)
   H+ [extracellular] + L-Lactate [extracellular] <-> H+ [cytosol] + L-Lactate [cytosol]
   Genes: 1358413_._3_._peg_._1803

61. L-lysine reversible transport via proton symport (rxn09674_c)
   L-Lysine [extracellular] + H+ [extracellular] <-> L-Lysine [cytosol] + H+ [cytosol]
   Genes: 1358413_._3_._peg_._2758

62. Glycine betaine transport via ABC system (rxn05181_c), EC 3.A.1.12.-
   H2O [cytosol] + ATP [cytosol] + BET [extracellular] -> ADP [cytosol] + Phosphate [cytosol] + H+ [cytosol] + BET [cytosol]
   Genes: ((1358413_._3_._peg_._1230 or 1358413_._3_._peg_._2250) and (1358413_._3_._peg_._1231 or 1358413_._3_._peg_._2251) and (1358413_._3_._peg_._1232 or 1358413_._3_._peg_._2251)) or (1358413_._3_._peg_._1230 or 1358413_._3_._peg_._2250)

63. Gly-Try ABC transporters (rxn12851_c), EC 3.A.1.5.-
   H2O [cytosol] + ATP [cytosol] + Gly-Tyr [extracellular] -> ADP [cytosol] + Phosphate [cytosol] + H+ [cytosol] + Gly-Tyr [cytosol]
   Genes: 1358413_._3_._peg_._2681 or 1358413_._3_._peg_._2683 or 1358413_._3_._peg_._2682 or (1358413_._3_._peg_._1415 or 1358413_._3_._peg_._2685 or 1358413_._3_._peg_._543 or 1358413_._3_._peg_._604 or 1358413_._3_._peg_._694 or 1358413_._3_._peg_._695)

64. ATP phosphohydrolase (ferric-ion-transporting) (rxn05195_c), EC 3.6.3.30, 7.2.2.e
   H2O [cytosol] + ATP [cytosol] + fe3 [extracellular] -> ADP [cytosol] + Phosphate [cytosol] + H+ [cytosol] + fe3 [cytosol]

65. Proton sodium antiport (rxn05209_c)
   H+ [cytosol] + Na+ [extracellular] <-> H+ [extracellular] + Na+ [cytosol]
   Genes: (1358413_._3_._peg_._2237 or 1358413_._3_._peg_._2591 or 1358413_._3_._peg_._906) or (1358413_._3_._peg_._3133 or 1358413_._3_._peg_._3177 or 1358413_._3_._peg_._356 or 1358413_._3_._peg_._825) or (1358413_._3_._peg_._3133 or 1358413_._3_._peg_._3177 or 1358413_._3_._peg_._356 or 1358413_._3_._peg_._825)

66. Nitrate reductase (Menaquinol-8) (rxn10121_c)
   2 H+ [cytosol] + Nitrate [cytosol] + Menaquinol 8 [cytosol] <-> H2O [cytosol] + 2 H+ [extracellular] + Nitrite [cytosol] + Menaquinone 8 [cytosol]
   Genes: 1358413_._3_._peg_._2029 and 1358413_._3_._peg_._2030 and 1358413_._3_._peg_._2031 and 1358413_._3_._peg_._2032

67. manganese transport in via proton symport (rxn05618_c), EC 2.A.55.-.-
   Mn2+ [extracellular] + H+ [extracellular] -> Mn2+ [cytosol] + H+ [cytosol]
   Genes: 1358413_._3_._peg_._1546 or 1358413_._3_._peg_._220 or 1358413_._3_._peg_._763

68. cobalt transport in/out via permease (no H+) (rxn10474_c)
   Co2+ [cytosol] <-> Co2+ [extracellular]
   Genes: 1358413_._3_._peg_._2453

69. Nitrate reductase (Ubiquinol-8) (rxn10120_c), EC 1.7.99.4
   2 H+ [cytosol] + Nitrate [cytosol] + Ubiquinol-8 [cytosol] -> H2O [cytosol] + 2 H+ [extracellular] + Nitrite [cytosol] + Ubiquinone-8 [cytosol]
   Genes: 1358413_._3_._peg_._2029 and 1358413_._3_._peg_._2030 and 1358413_._3_._peg_._2031 and 1358413_._3_._peg_._2032

70. arsenobetaine transport in via ABC system (rxn05504_c)
   H2O [cytosol] + ATP [cytosol] + ARSENOBETAINE [extracellular] -> ADP [cytosol] + Phosphate [cytosol] + H+ [cytosol] + ARSENOBETAINE [cytosol]
   Genes: (1358413_._3_._peg_._1230 or 1358413_._3_._peg_._2250) and (1358413_._3_._peg_._1231 or 1358413_._3_._peg_._2251) and (1358413_._3_._peg_._1232 or 1358413_._3_._peg_._2251)

71. L-methionine S-oxide transport via ABC system (rxn05613_c)
   H2O [cytosol] + ATP [cytosol] + L-Methionine S-oxide [extracellular] -> ADP [cytosol] + Phosphate [cytosol] + H+ [cytosol] + L-Methionine S-oxide [cytosol]
   Genes: (1358413_._3_._peg_._1742 or 1358413_._3_._peg_._2947) and (1358413_._3_._peg_._1743 or 1358413_._3_._peg_._2946)

72. Mercury (Hg+2) ABC transporter (rxn10343_c)
   H2O [cytosol] + ATP [cytosol] + Hg2+ [cytosol] -> ADP [cytosol] + Phosphate [cytosol] + H+ [cytosol] + Hg2+ [extracellular]
   Genes: 1358413_._3_._peg_._179 or 1358413_._3_._peg_._2479 or 1358413_._3_._peg_._2504

73. oligopeptide-transporting ATPase (rxn05544_c), EC 3.6.3.23, 3.A.1.5.-
   H2O [cytosol] + ATP [cytosol] + Ala-Leu [extracellular] -> ADP [cytosol] + Phosphate [cytosol] + H+ [cytosol] + Ala-Leu [cytosol]
   Genes: 1358413_._3_._peg_._2681 or 1358413_._3_._peg_._2683 or 1358413_._3_._peg_._2682 or (1358413_._3_._peg_._1415 or 1358413_._3_._peg_._2685 or 1358413_._3_._peg_._543 or 1358413_._3_._peg_._604 or 1358413_._3_._peg_._694 or 1358413_._3_._peg_._695)

74. oligopeptide-transporting ATPase (rxn05537_c), EC 3.6.3.23
   H2O [cytosol] + ATP [cytosol] + gly-asp-L [extracellular] -> ADP [cytosol] + Phosphate [cytosol] + H+ [cytosol] + gly-asp-L [cytosol]
   Genes: 1358413_._3_._peg_._2681 or 1358413_._3_._peg_._2683 or 1358413_._3_._peg_._2682 or (1358413_._3_._peg_._1415 or 1358413_._3_._peg_._2685 or 1358413_._3_._peg_._543 or 1358413_._3_._peg_._604 or 1358413_._3_._peg_._694 or 1358413_._3_._peg_._695)

75. cytochrome oxidase bd (menaquinol-8: 2 protons) (rxn10806_c)
   0.5 O2 [cytosol] + 2 H+ [cytosol] + Menaquinol 8 [cytosol] -> H2O [cytosol] + 2 H+ [extracellular] + Menaquinone 8 [cytosol]
   Genes: 1358413_._3_._peg_._890 or 1358413_._3_._peg_._889

76. monosaccharide-transporting ATPase (rxn05160_c), EC 3.6.3.17
   H2O [cytosol] + ATP [cytosol] + D-Ribose [extracellular] -> ADP [cytosol] + Phosphate [cytosol] + H+ [cytosol] + D-Ribose [cytosol]
   Genes: 1358413_._3_._peg_._503

77. Hypoxanthine ion-coupled transport (rxn05201_c)
   H+ [extracellular] + HYXN [extracellular] <-> H+ [cytosol] + HYXN [cytosol]
   Genes: 1358413_._3_._peg_._318 or 1358413_._3_._peg_._986

78. Crotono-betaine ABC transport (rxn05192_c)
   H2O [cytosol] + ATP [cytosol] + crotonobetaine [extracellular] -> ADP [cytosol] + Phosphate [cytosol] + H+ [cytosol] + crotonobetaine [cytosol]
   Genes: (1358413_._3_._peg_._1230 or 1358413_._3_._peg_._2250) and (1358413_._3_._peg_._1231 or 1358413_._3_._peg_._2251) and (1358413_._3_._peg_._1232 or 1358413_._3_._peg_._2251)

79. Dipeptide transport via ABC system (gly-pro-L) (rxn05538_c), EC 3.A.1.5.-
   H2O [cytosol] + ATP [cytosol] + gly-pro-L [extracellular] -> ADP [cytosol] + Phosphate [cytosol] + H+ [cytosol] + gly-pro-L [cytosol]
   Genes: 1358413_._3_._peg_._2681 or 1358413_._3_._peg_._2683 or 1358413_._3_._peg_._2682 or (1358413_._3_._peg_._1415 or 1358413_._3_._peg_._2685 or 1358413_._3_._peg_._543 or 1358413_._3_._peg_._604 or 1358413_._3_._peg_._694 or 1358413_._3_._peg_._695)

80. Gly-Leu ABC transporters (rxn12849_c), EC 3.A.1.5.-
   H2O [cytosol] + ATP [cytosol] + Gly-Leu [extracellular] -> ADP [cytosol] + Phosphate [cytosol] + H+ [cytosol] + Gly-Leu [cytosol]
   Genes: 1358413_._3_._peg_._2681 or 1358413_._3_._peg_._2683 or 1358413_._3_._peg_._2682 or (1358413_._3_._peg_._1415 or 1358413_._3_._peg_._2685 or 1358413_._3_._peg_._543 or 1358413_._3_._peg_._604 or 1358413_._3_._peg_._694 or 1358413_._3_._peg_._695)

81. Biotin ABC transporter (rxn05223_c)
   H2O [cytosol] + ATP [cytosol] + BIOT [extracellular] -> ADP [cytosol] + Phosphate [cytosol] + H+ [cytosol] + BIOT [cytosol]
   Genes: 1358413_._3_._peg_._2277

82. ABC-type manganese permease complex (rxn05149_c), EC 3.6.3.35, 3.A.1.15.-, 7.2.2.c
   H2O [cytosol] + ATP [cytosol] + Mn2+ [extracellular] -> ADP [cytosol] + Phosphate [cytosol] + Mn2+ [cytosol] + H+ [cytosol]
   Genes: 1358413_._3_._peg_._2829 and 1358413_._3_._peg_._2830 and 1358413_._3_._peg_._2831

83. O2 transport via diffusion (rxn05468_c)
   O2 [extracellular] <-> O2 [cytosol]

84. Dipeptide transport via ABC system (gly-glu) (rxn05534_c)
   H2O [cytosol] + ATP [cytosol] + gly-glu-L [extracellular] -> ADP [cytosol] + Phosphate [cytosol] + H+ [cytosol] + gly-glu-L [cytosol]
   Genes: 1358413_._3_._peg_._2681 or 1358413_._3_._peg_._2683 or 1358413_._3_._peg_._2682 or (1358413_._3_._peg_._1415 or 1358413_._3_._peg_._2685 or 1358413_._3_._peg_._543 or 1358413_._3_._peg_._604 or 1358413_._3_._peg_._694 or 1358413_._3_._peg_._695)

85. oligopeptide-transporting ATPase (rxn05540_c), EC 3.6.3.23, 3.A.1.5.-
   H2O [cytosol] + ATP [cytosol] + Ala-Gln [extracellular] -> ADP [cytosol] + Phosphate [cytosol] + H+ [cytosol] + Ala-Gln [cytosol]
   Genes: 1358413_._3_._peg_._2681 or 1358413_._3_._peg_._2683 or 1358413_._3_._peg_._2682 or (1358413_._3_._peg_._1415 or 1358413_._3_._peg_._2685 or 1358413_._3_._peg_._543 or 1358413_._3_._peg_._604 or 1358413_._3_._peg_._694 or 1358413_._3_._peg_._695)

86. Uracil permease (rxn05197_c), EC 2.A.40.-.-
   H+ [extracellular] + Uracil [extracellular] <-> H+ [cytosol] + Uracil [cytosol]
   Genes: 1358413_._3_._peg_._2513 or 1358413_._3_._peg_._2964

87. ATP phosphohydrolase (polar-amino-acid-importing) (rxn05155_c), EC 3.6.3.21, 7.4.2.1
   H2O [cytosol] + ATP [cytosol] + L-Glutamine [extracellular] -> ADP [cytosol] + Phosphate [cytosol] + L-Glutamine [cytosol] + H+ [cytosol]
   Genes: 1358413_._3_._peg_._342

88. Dipeptide transport via ABC system (met-ala) (rxn05536_c), EC 3.A.1.5.-
   H2O [cytosol] + ATP [cytosol] + met-L-ala-L [extracellular] -> ADP [cytosol] + Phosphate [cytosol] + H+ [cytosol] + met-L-ala-L [cytosol]
   Genes: 1358413_._3_._peg_._2681 or 1358413_._3_._peg_._2683 or 1358413_._3_._peg_._2682 or (1358413_._3_._peg_._1415 or 1358413_._3_._peg_._2685 or 1358413_._3_._peg_._543 or 1358413_._3_._peg_._604 or 1358413_._3_._peg_._694 or 1358413_._3_._peg_._695)

89. Dipeptide transport via ABC system (gly-asn) (rxn05546_c), EC 3.A.1.5.-
   H2O [cytosol] + ATP [cytosol] + gly-asn-L [extracellular] -> ADP [cytosol] + Phosphate [cytosol] + H+ [cytosol] + gly-asn-L [cytosol]
   Genes: 1358413_._3_._peg_._2681 or 1358413_._3_._peg_._2683 or 1358413_._3_._peg_._2682 or (1358413_._3_._peg_._1415 or 1358413_._3_._peg_._2685 or 1358413_._3_._peg_._543 or 1358413_._3_._peg_._604 or 1358413_._3_._peg_._694 or 1358413_._3_._peg_._695)

90. Potassium uptake (rxn05206_c), EC 1.A.1.-.-
   K+ [extracellular] <-> K+ [cytosol]
   Genes: 1358413_._3_._peg_._2875

91. oligopeptide-transporting ATPase (rxn05543_c), EC 3.6.3.23, 3.A.1.5.-
   H2O [cytosol] + ATP [cytosol] + Ala-His [extracellular] -> ADP [cytosol] + Phosphate [cytosol] + H+ [cytosol] + Ala-His [cytosol]
   Genes: 1358413_._3_._peg_._2681 or 1358413_._3_._peg_._2683 or 1358413_._3_._peg_._2682 or (1358413_._3_._peg_._1415 or 1358413_._3_._peg_._2685 or 1358413_._3_._peg_._543 or 1358413_._3_._peg_._604 or 1358413_._3_._peg_._694 or 1358413_._3_._peg_._695)

92. thiamine transport via ABC system (rxn05177_c), EC 7.6.2.p
   H2O [cytosol] + ATP [cytosol] + Thiamin [extracellular] -> ADP [cytosol] + Phosphate [cytosol] + H+ [cytosol] + Thiamin [cytosol]
   Genes: 1358413_._3_._peg_._709 and 1358413_._3_._peg_._710

93. CO2 transporter via diffusion (rxn05467_c)
   CO2 [extracellular] <-> CO2 [cytosol]

94. Menaquinone transport (rxn12664_c)
   Menaquinone 7 [extracellular] -> Menaquinone 7 [cytosol]

95. nonpolar-amino-acid-transporting ATPase (rxn05179_c), EC 3.6.3.22
   H2O [cytosol] + ATP [cytosol] + L-Isoleucine [extracellular] -> ADP [cytosol] + Phosphate [cytosol] + H+ [cytosol] + L-Isoleucine [cytosol]

96. Octadecanoate transport via proton symport (rxn10161_c)
   H+ [extracellular] + ocdca [extracellular] -> H+ [cytosol] + ocdca [cytosol]

97. chlorideion transport out via diffusion (rxn10473_c)
   Cl- [extracellular] -> Cl- [cytosol]

98. Pantothenate sodium symporter (rxn10180_c)
   PAN [extracellular] + Na+ [extracellular] -> PAN [cytosol] + Na+ [cytosol]

99. NMN permease (rxn10181_c)
   Nicotinamide ribonucleotide [extracellular] -> Nicotinamide ribonucleotide [cytosol]

100. nonpolar-amino-acid-transporting ATPase (rxn05168_c), EC 3.6.3.22
   H2O [cytosol] + ATP [cytosol] + L-Valine [extracellular] -> ADP [cytosol] + Phosphate [cytosol] + H+ [cytosol] + L-Valine [cytosol]

101. folate transport via proton simport (rxn05255_c)
   H+ [extracellular] + Folate [extracellular] -> H+ [cytosol] + Folate [cytosol]

102. calcium transport in/out via proton antiporter (rxn05514_c), EC 2.A.19.-.-
   Ca2+ [extracellular] + H+ [cytosol] -> Ca2+ [cytosol] + H+ [extracellular]

103. sulfate transport in via proton symport (rxn05651_c), EC 2.A.53.-.-
   Sulfate [extracellular] + H+ [extracellular] -> Sulfate [cytosol] + H+ [cytosol]

104. Heme transport via ABC system (rxn05148_c)
   H2O [cytosol] + ATP [cytosol] + Heme [extracellular] -> ADP [cytosol] + Phosphate [cytosol] + Heme [cytosol] + H+ [cytosol]

105. spermidine transport via ABC system (rxn05175_c), EC 3.6.3.31
   H2O [cytosol] + ATP [cytosol] + Spermidine [extracellular] -> ADP [cytosol] + Phosphate [cytosol] + H+ [cytosol] + Spermidine [cytosol]

106. ATP-dependent permease AUS1 (rxn12860_c)
   Lanosterol [extracellular] -> Lanosterol [cytosol]

107. Copper transport via ABC system (rxn10481_c)
   H2O [cytosol] + ATP [cytosol] + Cu2+ [extracellular] -> ADP [cytosol] + Phosphate [cytosol] + Cu2+ [cytosol] + H+ [cytosol]
   Genes: 1358413_._3_._peg_._179 or 1358413_._3_._peg_._2479 or 1358413_._3_._peg_._2504

108. Copper-transporting ATPase (rxn05528_c), EC 3.6.3.-, 3.6.3.4, 3.A.3.-.-
   H2O [cytosol] + ATP [cytosol] + Cu2+ [cytosol] -> ADP [cytosol] + Phosphate [cytosol] + Cu2+ [extracellular] + H+ [cytosol]
   Genes: 1358413_._3_._peg_._179 or 1358413_._3_._peg_._2479 or 1358413_._3_._peg_._2504

109. Mg2+-importing ATPase (rxn10571_c), EC 3.6.3.2, 7.2.2.m
   H2O [cytosol] + ATP [cytosol] + Mg [extracellular] -> ADP [cytosol] + Phosphate [cytosol] + H+ [cytosol] + Mg [cytosol]

110. magnesium transport in/out via permease (no H+) (rxn05616_c), EC 1.A.35.-.-
   Mg [cytosol] <-> Mg [extracellular]
   Genes: 1358413_._3_._peg_._2453

Genes: 1358413_._3_._peg_._890, 1358413_._3_._peg_._1742, 1358413_._3_._peg_._2947, 1358413_._3_._peg_._1743, 1358413_._3_._peg_._2946, 1358413_._3_._peg_._179, 1358413_._3_._peg_._2479, 1358413_._3_._peg_._2504, 1358413_._3_._peg_._1800, 1358413_._3_._peg_._2486, 1358413_._3_._peg_._2855, 1358413_._3_._peg_._2681, 1358413_._3_._peg_._2683, 1358413_._3_._peg_._2682, 1358413_._3_._peg_._1415, 1358413_._3_._peg_._2685, 1358413_._3_._peg_._543, 1358413_._3_._peg_._604, 1358413_._3_._peg_._694, 1358413_._3_._peg_._695, 1358413_._3_._peg_._106, 1358413_._3_._peg_._1201, 1358413_._3_._peg_._1312, 1358413_._3_._peg_._1628, 1358413_._3_._peg_._74, 1358413_._3_._peg_._78, 1358413_._3_._peg_._1627, 1358413_._3_._peg_._2673, 1358413_._3_._peg_._2373, 1358413_._3_._peg_._1570, 1358413_._3_._peg_._1572, 1358413_._3_._peg_._1571, 1358413_._3_._peg_._2582, 1358413_._3_._peg_._1, 1358413_._3_._peg_._725, 1358413_._3_._peg_._727, 1358413_._3_._peg_._2697, 1358413_._3_._peg_._2266, 1358413_._3_._peg_._2062, 1358413_._3_._peg_._1446, 1358413_._3_._peg_._1447, 1358413_._3_._peg_._1450, 1358413_._3_._peg_._1460, 1358413_._3_._peg_._1448, 1358413_._3_._peg_._1449, 1358413_._3_._peg_._889, 1358413_._3_._peg_._1938, 1358413_._3_._peg_._2189, 1358413_._3_._peg_._1321, 1358413_._3_._peg_._682, 1358413_._3_._peg_._11, 1358413_._3_._peg_._1255, 1358413_._3_._peg_._10, 1358413_._3_._peg_._18, 1358413_._3_._peg_._2171, 1358413_._3_._peg_._2282, 1358413_._3_._peg_._416, 1358413_._3_._peg_._136, 1358413_._3_._peg_._1272, 1358413_._3_._peg_._3081, 1358413_._3_._peg_._1230, 1358413_._3_._peg_._2250, 1358413_._3_._peg_._1231, 1358413_._3_._peg_._2251, 1358413_._3_._peg_._1232, 1358413_._3_._peg_._1903, 1358413_._3_._peg_._2513, 1358413_._3_._peg_._1869, 1358413_._3_._peg_._497, 1358413_._3_._peg_._499, 1358413_._3_._peg_._2823, 1358413_._3_._peg_._2834, 1358413_._3_._peg_._573, 1358413_._3_._peg_._1534, 1358413_._3_._peg_._1530, 1358413_._3_._peg_._1531, 1358413_._3_._peg_._1536, 1358413_._3_._peg_._1535, 1358413_._3_._peg_._1803, 1358413_._3_._peg_._2758, 1358413_._3_._peg_._2237, 1358413_._3_._peg_._2591, 1358413_._3_._peg_._906, 1358413_._3_._peg_._3133, 1358413_._3_._peg_._3177, 1358413_._3_._peg_._356, 1358413_._3_._peg_._825, 1358413_._3_._peg_._2029, 1358413_._3_._peg_._2030, 1358413_._3_._peg_._2031, 1358413_._3_._peg_._2032, 1358413_._3_._peg_._1546, 1358413_._3_._peg_._220, 1358413_._3_._peg_._763, 1358413_._3_._peg_._2453, 1358413_._3_._peg_._1244, 1358413_._3_._peg_._748, 1358413_._3_._peg_._503, 1358413_._3_._peg_._318, 1358413_._3_._peg_._986, 1358413_._3_._peg_._2277, 1358413_._3_._peg_._2829, 1358413_._3_._peg_._2830, 1358413_._3_._peg_._2831, 1358413_._3_._peg_._2964, 1358413_._3_._peg_._342, 1358413_._3_._peg_._2875, 1358413_._3_._peg_._709, 1358413_._3_._peg_._710, 1358413_._3_._peg_._1153, 1358413_._3_._peg_._1204, 1358413_._3_._peg_._1629, 1358413_._3_._peg_._206, 1358413_._3_._peg_._2209, 1358413_._3_._peg_._2212, 1358413_._3_._peg_._771, 1358413_._3_._peg_._83, 1358413_._3_._peg_._860, 1358413_._3_._peg_._1152, 1358413_._3_._peg_._207